One subsystem of Model Exported from COBRA Toolbox (emilpaulitz/PCM), a genome-scale metabolic model of an organism or community that the file does not name: 22 reactions and 12 genes.

1. rxn00544, EC 4.1.1.1
   ThPP, Thiamine pyrophosphate + Acetaldehyde + 0.447474 prot_standard => 2-(alpha-Hydroxyethyl)thiamine diphosphate  (chloroplast)
   Note: Evidence and GPR from Uniprot or BRENDA

2. Pyr kinase, EC 2.7.1.40
   Adenosine 5-diphosphate + Phosphoenolpyruvate + H+, proton + 0.00453322 prot_G00303 + 0.00473809 prot_G00922 => Adenosine 5-triphosphate + Pyruvate  (chloroplast)
   Genes: ATTul_0_1G39020 and ATTul_0_3G32060

3. ATP:pyruvate,water phosphotransferase, EC 2.7.9.2
   H2O, water + Adenosine 5-triphosphate + Pyruvate + 0.447474 prot_standard => Adenosine 5-monophosphate + Orthophosphate + Phosphoenolpyruvate + 2 H+, proton  (chloroplast)
   Note: Evidence and GPR from Uniprot or BRENDA

4. Pyr kinase, EC 2.7.1.40
   Adenosine 5-diphosphate + Phosphoenolpyruvate + H+, proton + 0.00473809 prot_G00922 + 0.00459929 prot_G01405 => Adenosine 5-triphosphate + Pyruvate  (chloroplast)
   Genes: ATTul_0_3G32060 and ATTul_0_5G51470

5. ATP:D-fructose-6-phosphate 1-phosphotransferase, EC 2.7.1.11
   Adenosine 5-triphosphate + H+, proton + D-Fructose 6-phosphate + 0.226403 prot_G00439 => Adenosine 5-diphosphate + Fructose 1,6-bisphosphate  (chloroplast)
   Genes: ATTul_0_2G22310

6. ATP:D-fructose-6-phosphate 1-phosphotransferase, EC 2.7.1.11
   Adenosine 5-triphosphate + H+, proton + D-Fructose 6-phosphate + 0.226306 prot_G01478 => Adenosine 5-diphosphate + Fructose 1,6-bisphosphate  (chloroplast)
   Genes: ATTul_0_5G59900

7. pyruvate:pyruvate acetaldehydetransferase (decarboxylating);, EC 2.2.1.6
   2 Pyruvate + H+, proton + 1.04377 prot_G00665 => 2-Acetolactate + CO2, carbon dioxide  (chloroplast)
   Genes: ATTul_0_3G43760

8. 2-phospho-D-glycerate hydro-lyase (phosphoenolpyruvate-forming) (reversible), EC 4.2.1.11
   H2O, water + Phosphoenolpyruvate + 0.349452 prot_G00368 => 2-Phosphoglycerate  (chloroplast)
   Genes: ATTul_0_1G66540

9. 2-phospho-D-glycerate hydro-lyase (phosphoenolpyruvate-forming), EC 4.2.1.11
   2-Phosphoglycerate + 0.0517645 prot_G00368 => H2O, water + Phosphoenolpyruvate  (chloroplast)
   Genes: ATTul_0_1G66540

10. acetaldehyde:NAD+ oxidoreductase, EC 1.2.1.3, 1.2.1.5
   H2O, water + Acetaldehyde + Nicotinamide adenine dinucleotide + 0.0696447 prot_Q8W033 => Acetate + Nicotinamide adenine dinucleotide - reduced + 2 H+, proton  (chloroplast)
   Genes: At4g34240
   Note: Imported from aragem model, gpr from Uniprot

11. alpha-D-Glucose 1-phosphate 1,6-phosphomutase, EC 5.4.2.2
   2 H+, proton + Glucose 1-phosphate + 0.11664 prot_G01274 => alpha-D-Glucose 6-phosphate  (chloroplast)
   Genes: ATTul_0_5G50380

12. alpha-D-Glucose 1-phosphate 1,6-phosphomutase (reversible), EC 5.4.2.2
   alpha-D-Glucose 6-phosphate + 0.0395638 prot_G01274 => 2 H+, proton + Glucose 1-phosphate  (chloroplast)
   Genes: ATTul_0_5G50380

13. acetaldehyde:NADP+ oxidoreductase, EC 1.2.1.4, 1.2.1.5
   H2O, water + Nicotinamide adenine dinucleotide phosphate + Acetaldehyde + 0.447474 prot_standard => Acetate + Nicotinamide adenine dinucleotide phosphate - reduced + 2 H+, proton  (chloroplast)
   Note: Imported from aragem model, gpr from Uniprot

14. D-glyceraldehyde 3-phosphate:NADP+ oxidoreductase, EC 1.2.1.9, 1.2.1.90
   H2O, water + Nicotinamide adenine dinucleotide phosphate + Glyceraldehyde 3-phosphate + 0.447474 prot_standard => Nicotinamide adenine dinucleotide phosphate - reduced + 2 H+, proton + 3-Phosphoglycerate  (chloroplast)
   Note: Imported from aragem model, gpr from Uniprot

15. D-phosphoglycerate 2,3-phosphomutase (reversible), EC 5.4.2.11, 5.4.2.12
   3-Phosphoglycerate + 0.01638 prot_G00055 => 2-Phosphoglycerate  (chloroplast)
   Genes: ATTul_0_1G30610

16. D-phosphoglycerate 2,3-phosphomutase, EC 5.4.2.11, 5.4.2.12
   2-Phosphoglycerate + 0.00271293 prot_G00055 => 3-Phosphoglycerate  (chloroplast)
   Genes: ATTul_0_1G30610

17. D-phosphoglycerate 2,3-phosphomutase (reversible), EC 5.4.2.11, 5.4.2.12
   3-Phosphoglycerate + 0.016358 prot_G00349 => 2-Phosphoglycerate  (chloroplast)
   Genes: ATTul_0_1G70340

18. D-phosphoglycerate 2,3-phosphomutase, EC 5.4.2.11, 5.4.2.12
   2-Phosphoglycerate + 0.00270929 prot_G00349 => 3-Phosphoglycerate  (chloroplast)
   Genes: ATTul_0_1G70340

19. D-glyceraldehyde-3-phosphate aldose-ketose-isomerase, EC 5.3.1.1
   Glyceraldehyde 3-phosphate + 0.00227774 prot_G00572 => glycerone phosphate  (chloroplast)
   Genes: ATTul_0_2G21180

20. D-glyceraldehyde-3-phosphate aldose-ketose-isomerase (reversible), EC 5.3.1.1
   glycerone phosphate + 0.00711163 prot_G00572 => Glyceraldehyde 3-phosphate  (chloroplast)
   Genes: ATTul_0_2G21180

21. D-glucose 1-epimerase, EC 5.1.3.3
   alpha-D-Glucose + 0.447474 prot_standard => beta-D-Glucose  (chloroplast)
   Note: Evidence and GPR from Uniprot or BRENDA

22. D-glucose 1-epimerase (reversible), EC 5.1.3.3
   beta-D-Glucose + 0.447474 prot_standard => alpha-D-Glucose  (chloroplast)
   Note: Evidence and GPR from Uniprot or BRENDA

Subsystem: Glycolysis / Gluconeogenesis